GCA_003269275.1 (dienerlab/2026_strain_course): L-leucine degradation IV (Stickland reaction)
Organism: an organism or community that the file does not name
3 reactions.

- 2-Oxoglutarate + L-Leucine <-> L-Glutamate + 4MOP in the cytosol. L-Leucine:2-oxoglutarate aminotransferase (EC 2.6.1.42), no gene assigned. KEGG R01090; MetaNetX MNXR96229.
- 2-Oxoglutarate + L-Valine <-> L-Glutamate + 3-Methyl-2-oxobutanoate in the cytosol. L-Valine:2-oxoglutarate aminotransferase (EC 2.6.1.42), no gene assigned. KEGG R01214; MetaNetX MNXR96230.
- 2-Oxoglutarate + L-Isoleucine <-> L-Glutamate + 3MOP in the cytosol. L-Isoleucine:2-oxoglutarate aminotransferase (EC 2.6.1.42), no gene assigned. KEGG R02199; MetaNetX MNXR96228.